One subsystem of PlantCoreMetabolism v1.3.0 (cropsinsilico/tissue-specific-FBA-models), a genome-scale metabolic model of an organism or community that the file does not name: 3 reactions and 6 genes.

reaction | equation | compartment | EC | gene rule | PMID
SULFATE-ADENYLYLTRANS-RXN:Sulfate adenylyltransferase | 0.45 H+ + Sulfate + 0.9 ATP + 0.1 aATP => APS + 0.45 bPPI + 0.55 PPi | compartment p1 | 2.7.7.4 | Glyma.10G242600 or Glyma.20G151500 or Glyma.13G051000 or Glyma.19G037600 | -
1.8.4.9-RXN:Adenylyl-sulfate reductase (glutathione) | APS + 2 GSH => 0.09 OXIDIZED-GLUTATHIONE + AMP + 0.83 Sulfite + 0.91 OXIDIZED-GLUTATHIONE + 1.92 H+ + 0.17 aSO3 | compartment p1 | 1.8.4.9 | - | -
SULFITE-REDUCTASE-FERREDOXIN-RXN:Sulfite reductase (ferredoxin) | 0.83 Sulfite + 0.17 aSO3 + 6 Reduced_ferredoxins + 6.83 H+ => 6 Oxidized_ferredoxins + 3 H2O + H2S | compartment p1 | 1.8.7.1 | Glyma.11G093200 or Glyma.12G019400 | -

Genes: Glyma.10G242600, Glyma.20G151500, Glyma.13G051000, Glyma.19G037600, Glyma.11G093200, Glyma.12G019400

Subsystem: sulfatereductionII(assimilatory)